ecModel (SysBioChalmers/EnzymeConstrained_humanModels): Linoleate metabolism
Organism: Homo sapiens
60 reactions and 13 genes.

1. (arm)
   13(S)-HPODE + H+ + NADPH → pmet_HMR_2441  (cytosol)
   Genes: GPX7 or PRDX6 or GPX8 or GPX4 or GPX3 or GPX1

2. (No1)
   4.1459e-07 prot_Q96SL4 [extracellular] + pmet_HMR_2441 [cytosol] → 13(S)-HODE [cytosol] + H2O [cytosol] + NADP+ [cytosol]
   Genes: GPX7

3. (No2)
   1.3275e-08 prot_P30041 [extracellular] + pmet_HMR_2441 [cytosol] → 13(S)-HODE [cytosol] + H2O [cytosol] + NADP+ [cytosol]
   Genes: PRDX6

4. (No3)
   4.1459e-07 prot_Q8TED1 [extracellular] + pmet_HMR_2441 [cytosol] → 13(S)-HODE [cytosol] + H2O [cytosol] + NADP+ [cytosol]
   Genes: GPX8

5. (No4)
   3.0525e-06 prot_P36969 [extracellular] + pmet_HMR_2441 [cytosol] → 13(S)-HODE [cytosol] + H2O [cytosol] + NADP+ [cytosol]
   Genes: GPX4

6. (No5)
   4.1459e-07 prot_P22352 [extracellular] + pmet_HMR_2441 [cytosol] → 13(S)-HODE [cytosol] + H2O [cytosol] + NADP+ [cytosol]
   Genes: GPX3

7. (No6)
   4.1459e-07 prot_P07203 [extracellular] + pmet_HMR_2441 [cytosol] → 13(S)-HODE [cytosol] + H2O [cytosol] + NADP+ [cytosol]
   Genes: GPX1

8. (arm)
   H+ + linoleate + NADPH + O2 → pmet_HMR_2455  (cytosol)
   Genes: CYP2J2 or CYP2U1 or CYP2S1 or CYP4F11

9. (No1)
   pmet_HMR_2455 [cytosol] + 2.1786e-05 prot_P51589 [extracellular] → 9(10)-EpOME [cytosol] + H2O [cytosol] + NADP+ [cytosol]
   Genes: CYP2J2

10. (arm)
   9(10)-EpOME + H2O → pmet_HMR_2459  (cytosol)
   Genes: EPHX2 or EPHX1

11. (No1)
   pmet_HMR_2459 [cytosol] + 5.5556e-05 prot_P34913 [extracellular] → 9,10-hydroxyoctadec-12(Z)-enoate [cytosol]
   Genes: EPHX2

12. (reversible) (arm)
   9,10-hydroxyoctadec-12(Z)-enoate → pmet_HMR_2459_REV  (cytosol)
   Genes: EPHX2 or EPHX1

13. (reversible) (No1)
   5.5556e-05 prot_P34913 [extracellular] + pmet_HMR_2459_REV [cytosol] → 9(10)-EpOME [cytosol] + H2O [cytosol]
   Genes: EPHX2

14. (reversible) (No2)
   0.00020745 prot_P07099 [extracellular] + pmet_HMR_2459_REV [cytosol] → 9(10)-EpOME [cytosol] + H2O [cytosol]
   Genes: EPHX1

15. (reversible) (No1)
   9,10-hydroxyoctadec-12(Z)-enoate [cytosol] + UDP-glucuronate [cytosol] + 1.9399e-07 prot_P16662 [extracellular] → 10-hydroxy-octadec-(12Z)-enoate-9-beta-D-glucuronide [cytosol] + H+ [cytosol] + UDP [cytosol]
   Genes: UGT2B7

16. (No1)
   10-hydroxy-octadec-(12Z)-enoate-9-beta-D-glucuronide [cytosol] + H+ [cytosol] + UDP [cytosol] + 1.9399e-07 prot_P16662 [extracellular] → 9,10-hydroxyoctadec-12(Z)-enoate [cytosol] + UDP-glucuronate [cytosol]
   Genes: UGT2B7

17. (No1)
   12,13-hydroxyoctadec-9(z)-enoate [cytosol] + UDP-glucuronate [cytosol] + 1.9399e-07 prot_P16662 [extracellular] → 12-hydroxy-13-O-D-glucuronoside-octadec-(9Z)-enoate [cytosol] + H+ [cytosol] + UDP [cytosol]
   Genes: UGT2B7

18. (reversible) (No1)
   12-hydroxy-13-O-D-glucuronoside-octadec-(9Z)-enoate [cytosol] + H+ [cytosol] + UDP [cytosol] + 1.9399e-07 prot_P16662 [extracellular] → 12,13-hydroxyoctadec-9(z)-enoate [cytosol] + UDP-glucuronate [cytosol]
   Genes: UGT2B7

19. (No1)
   12,13-hydroxyoctadec-9(z)-enoate [cytosol] + UDP-glucuronate [cytosol] + 1.9399e-07 prot_P16662 [extracellular] → 12-O-D-glucuronoside-13-hydroxyoctadec-(9Z)-enoate [cytosol] + H+ [cytosol] + UDP [cytosol]
   Genes: UGT2B7

20. (reversible) (No1)
   12-O-D-glucuronoside-13-hydroxyoctadec-(9Z)-enoate [cytosol] + H+ [cytosol] + UDP [cytosol] + 1.9399e-07 prot_P16662 [extracellular] → 12,13-hydroxyoctadec-9(z)-enoate [cytosol] + UDP-glucuronate [cytosol]
   Genes: UGT2B7

21. (reversible) (arm)
   12,13-hydroxyoctadec-9(z)-enoate → pmet_HMR_2465_REV  (cytosol)
   Genes: EPHX2 or EPHX1

22. (reversible) (No1)
   5.5556e-05 prot_P34913 [extracellular] + pmet_HMR_2465_REV [cytosol] → 12(13)-EpOME [cytosol] + H2O [cytosol]
   Genes: EPHX2

23. (arm)
   12(13)-EpOME + H2O → pmet_HMR_2465  (cytosol)
   Genes: EPHX2 or EPHX1

24. (No1)
   5.5556e-05 prot_P34913 [extracellular] + pmet_HMR_2465 [cytosol] → 12,13-hydroxyoctadec-9(z)-enoate [cytosol]
   Genes: EPHX2

25. (No2)
   0.00020745 prot_P07099 [extracellular] + pmet_HMR_2465 [cytosol] → 12,13-hydroxyoctadec-9(z)-enoate [cytosol]
   Genes: EPHX1

26. (reversible) (No2)
   0.00020745 prot_P07099 [extracellular] + pmet_HMR_2465_REV [cytosol] → 12(13)-EpOME [cytosol] + H2O [cytosol]
   Genes: EPHX1

27. (No2)
   pmet_HMR_2459 [cytosol] + 0.00020745 prot_P07099 [extracellular] → 9,10-hydroxyoctadec-12(Z)-enoate [cytosol]
   Genes: EPHX1

28. (No2)
   pmet_HMR_2455 [cytosol] + 2.1786e-05 prot_Q7Z449 [extracellular] → 9(10)-EpOME [cytosol] + H2O [cytosol] + NADP+ [cytosol]
   Genes: CYP2U1

29. (No3)
   pmet_HMR_2455 [cytosol] + 2.1786e-05 prot_Q96SQ9 [extracellular] → 9(10)-EpOME [cytosol] + H2O [cytosol] + NADP+ [cytosol]
   Genes: CYP2S1

30. (No4)
   pmet_HMR_2455 [cytosol] + 0.0006065 prot_Q9HBI6 [extracellular] → 9(10)-EpOME [cytosol] + H2O [cytosol] + NADP+ [cytosol]
   Genes: CYP4F11

31. (arm)
   H+ + linoleate + NADPH + O2 → pmet_HMR_2456  (endoplasmic reticulum)
   Genes: CYP2J2 or CYP2U1 or CYP2S1 or CYP4F11

32. (No1)
   2.1786e-05 prot_P51589 [extracellular] + pmet_HMR_2456 [endoplasmic reticulum] → 9(10)-EpOME [endoplasmic reticulum] + H2O [endoplasmic reticulum] + NADP+ [endoplasmic reticulum]
   Genes: CYP2J2

33. (arm)
   9(10)-EpOME + H2O → pmet_HMR_2460  (endoplasmic reticulum)
   Genes: EPHX2 or EPHX1

34. (No1)
   5.5556e-05 prot_P34913 [extracellular] + pmet_HMR_2460 [endoplasmic reticulum] → 9,10-hydroxyoctadec-12(Z)-enoate [endoplasmic reticulum]
   Genes: EPHX2

35. (No1)
   9,10-hydroxyoctadec-12(Z)-enoate [endoplasmic reticulum] + UDP-glucuronate [endoplasmic reticulum] + 1.9399e-07 prot_P16662 [extracellular] → 10-hydroxy-octadec-(12Z)-enoate-9-beta-D-glucuronide [endoplasmic reticulum] + H+ [endoplasmic reticulum] + UDP [endoplasmic reticulum]
   Genes: UGT2B7

36. (reversible) (arm)
   9,10-hydroxyoctadec-12(Z)-enoate → pmet_HMR_2460_REV  (endoplasmic reticulum)
   Genes: EPHX2 or EPHX1

37. (reversible) (No1)
   5.5556e-05 prot_P34913 [extracellular] + pmet_HMR_2460_REV [endoplasmic reticulum] → 9(10)-EpOME [endoplasmic reticulum] + H2O [endoplasmic reticulum]
   Genes: EPHX2

38. (reversible) (No2)
   0.00020745 prot_P07099 [extracellular] + pmet_HMR_2460_REV [endoplasmic reticulum] → 9(10)-EpOME [endoplasmic reticulum] + H2O [endoplasmic reticulum]
   Genes: EPHX1

39. (No2)
   0.00020745 prot_P07099 [extracellular] + pmet_HMR_2460 [endoplasmic reticulum] → 9,10-hydroxyoctadec-12(Z)-enoate [endoplasmic reticulum]
   Genes: EPHX1

40. (No2)
   2.1786e-05 prot_Q7Z449 [extracellular] + pmet_HMR_2456 [endoplasmic reticulum] → 9(10)-EpOME [endoplasmic reticulum] + H2O [endoplasmic reticulum] + NADP+ [endoplasmic reticulum]
   Genes: CYP2U1

41. (No3)
   2.1786e-05 prot_Q96SQ9 [extracellular] + pmet_HMR_2456 [endoplasmic reticulum] → 9(10)-EpOME [endoplasmic reticulum] + H2O [endoplasmic reticulum] + NADP+ [endoplasmic reticulum]
   Genes: CYP2S1

42. (No4)
   0.0006065 prot_Q9HBI6 [extracellular] + pmet_HMR_2456 [endoplasmic reticulum] → 9(10)-EpOME [endoplasmic reticulum] + H2O [endoplasmic reticulum] + NADP+ [endoplasmic reticulum]
   Genes: CYP4F11

43. (arm)
   H+ + linoleate + NADPH + O2 → pmet_HMR_2457  (cytosol)
   Genes: CYP2J2 or CYP2U1 or CYP2S1 or CYP4F11

44. (No1)
   2.1786e-05 prot_P51589 [extracellular] + pmet_HMR_2457 [cytosol] → 12(13)-EpOME [cytosol] + H2O [cytosol] + NADP+ [cytosol]
   Genes: CYP2J2

45. (No2)
   2.1786e-05 prot_Q7Z449 [extracellular] + pmet_HMR_2457 [cytosol] → 12(13)-EpOME [cytosol] + H2O [cytosol] + NADP+ [cytosol]
   Genes: CYP2U1

46. (No3)
   2.1786e-05 prot_Q96SQ9 [extracellular] + pmet_HMR_2457 [cytosol] → 12(13)-EpOME [cytosol] + H2O [cytosol] + NADP+ [cytosol]
   Genes: CYP2S1

47. (No4)
   0.0006065 prot_Q9HBI6 [extracellular] + pmet_HMR_2457 [cytosol] → 12(13)-EpOME [cytosol] + H2O [cytosol] + NADP+ [cytosol]
   Genes: CYP4F11

48. (arm)
   H+ + linoleate + NADPH + O2 → pmet_HMR_2458  (endoplasmic reticulum)
   Genes: CYP2J2 or CYP2U1 or CYP2S1 or CYP4F11

49. (No1)
   2.1786e-05 prot_P51589 [extracellular] + pmet_HMR_2458 [endoplasmic reticulum] → 12(13)-EpOME [endoplasmic reticulum] + H2O [endoplasmic reticulum] + NADP+ [endoplasmic reticulum]
   Genes: CYP2J2

50. (arm)
   12(13)-EpOME + H2O → pmet_HMR_2466  (endoplasmic reticulum)
   Genes: EPHX2 or EPHX1

51. (No1)
   5.5556e-05 prot_P34913 [extracellular] + pmet_HMR_2466 [endoplasmic reticulum] → 12,13-hydroxyoctadec-9(z)-enoate [endoplasmic reticulum]
   Genes: EPHX2

52. (No1)
   12,13-hydroxyoctadec-9(z)-enoate [endoplasmic reticulum] + UDP-glucuronate [endoplasmic reticulum] + 1.9399e-07 prot_P16662 [extracellular] → 12-hydroxy-13-O-D-glucuronoside-octadec-(9Z)-enoate [endoplasmic reticulum] + H+ [endoplasmic reticulum] + UDP [endoplasmic reticulum]
   Genes: UGT2B7

53. (No1)
   12,13-hydroxyoctadec-9(z)-enoate [endoplasmic reticulum] + UDP-glucuronate [endoplasmic reticulum] + 1.9399e-07 prot_P16662 [extracellular] → 12-O-D-glucuronoside-13-hydroxyoctadec-(9Z)-enoate [endoplasmic reticulum] + H+ [endoplasmic reticulum] + UDP [endoplasmic reticulum]
   Genes: UGT2B7

54. (reversible) (arm)
   12,13-hydroxyoctadec-9(z)-enoate → pmet_HMR_2466_REV  (endoplasmic reticulum)
   Genes: EPHX2 or EPHX1

55. (reversible) (No1)
   5.5556e-05 prot_P34913 [extracellular] + pmet_HMR_2466_REV [endoplasmic reticulum] → 12(13)-EpOME [endoplasmic reticulum] + H2O [endoplasmic reticulum]
   Genes: EPHX2

56. (reversible) (No2)
   0.00020745 prot_P07099 [extracellular] + pmet_HMR_2466_REV [endoplasmic reticulum] → 12(13)-EpOME [endoplasmic reticulum] + H2O [endoplasmic reticulum]
   Genes: EPHX1

57. (No2)
   0.00020745 prot_P07099 [extracellular] + pmet_HMR_2466 [endoplasmic reticulum] → 12,13-hydroxyoctadec-9(z)-enoate [endoplasmic reticulum]
   Genes: EPHX1

58. (No2)
   2.1786e-05 prot_Q7Z449 [extracellular] + pmet_HMR_2458 [endoplasmic reticulum] → 12(13)-EpOME [endoplasmic reticulum] + H2O [endoplasmic reticulum] + NADP+ [endoplasmic reticulum]
   Genes: CYP2U1

59. (No3)
   2.1786e-05 prot_Q96SQ9 [extracellular] + pmet_HMR_2458 [endoplasmic reticulum] → 12(13)-EpOME [endoplasmic reticulum] + H2O [endoplasmic reticulum] + NADP+ [endoplasmic reticulum]
   Genes: CYP2S1

60. (No4)
   0.0006065 prot_Q9HBI6 [extracellular] + pmet_HMR_2458 [endoplasmic reticulum] → 12(13)-EpOME [endoplasmic reticulum] + H2O [endoplasmic reticulum] + NADP+ [endoplasmic reticulum]
   Genes: CYP4F11

Genes: GPX7, PRDX6, GPX8, GPX4, GPX3, GPX1, CYP2J2, CYP2U1, CYP2S1, CYP4F11, EPHX2, EPHX1, UGT2B7